Gut microbiome atlas model msp_0343: D-Alanine metabolism
Organism: [Clostridium] sp. CAG:413 (metagenomic species pangenome msp_0343)
4 reactions.
The model file names no subsystems; reactions are grouped by the subsystem or pathway that their identifiers have in BiGG, VMH, KEGG or MetaCyc, so a group may be only a fragment of its pathway.

1. L-Alanine racemase (rxn00283), EC 5.1.1.1
   L-Alanine <=> D-Alanine  (cytosol)

2. D-Alanine:2-oxoglutarate aminotransferase (rxn00849), EC 2.6.1.21
   2-Oxoglutarate + D-Alanine <=> Pyruvate + D-Glutamate  (cytosol)

3. D-AlanineD-Alanine ligase (ADP-forming) (rxn00851), EC 6.3.2.4
   ATP + 2 D-Alanine => ADP + Phosphate + H+ + Ala-Ala  (cytosol)

4. D-Alanine:poly(ribitol phosphate) ligase (AMP-forming) (rxn06227), EC 6.1.1.13
   ATP + D-Alanine + (Ribitol phosphate)n <=> PPi + AMP + O-D-Alanyl-poly(ribitol phosphate)  (cytosol)